B_wexlerae (DriesClose/Validation-PaRMMoSaHN): L-lysine degradation XI (mammalian)
Organism: an organism or community that the file does not name
6 reactions and 3 genes.

1. N6-(L-1,3-Dicarboxypropyl)-L-lysine:NADP+ oxidoreductase (L-lysine-forming), EC 1.5.1.8
   H2O + NADP + Saccharopine <=> H+ + 2-Oxoglutarate + NADPH + L-Lysine  (cytosol)

2. L-2-Aminoadipate:2-oxoglutarate aminotransferase, EC 2.6.1.39
   2-Oxoglutarate + L-2-Aminoadipate <=> L-Glutamate + 2-Oxoadipate  (cytosol)
   Genes: KMAKEL_05580

3. N6-(L-1,3-Dicarboxypropyl)-L-lysine:NAD+ oxidoreductase, EC 1.5.1.9
   H2O + NAD + Saccharopine <=> H+ + L-Glutamate + NADH + 2-Aminoadipate 6-semialdehyde  (cytosol)
   Genes: KMAKEL_05940

4. L-2-Aminoadipate-6-semialdehyde:NAD+ 6-oxidoreductase, EC 1.2.1.31
   H2O + NAD + 2-Aminoadipate 6-semialdehyde <=> 2 H+ + NADH + L-2-Aminoadipate  (cytosol)
   Genes: KMAKEL_20850

5. L-2-Aminoadipate-6-semialdehyde:NADP+ 6-oxidoreductase, EC 1.2.1.31
   H2O + NADP + 2-Aminoadipate 6-semialdehyde <=> 2 H+ + NADPH + L-2-Aminoadipate  (cytosol)
   Genes: KMAKEL_20850

6. L-2-Aminoadipate-6-semialdehyde:NAD(P)+ 6-oxidoreductase, EC 1.2.1.31
   PPi + alpha-Aminoadipoyl-C6-AMP => ATP + L-2-Aminoadipate  (cytosol)
   Genes: KMAKEL_20850